cmtKEGGModel (sysbiomics/Cordyceps_militaris-GEM): Glycosaminoglycan degradation
Organism: an organism or community that the file does not name
7 reactions and 8 genes.

reaction | equation | compartment | EC | gene rule | PMID
R07816: R07816_c | H2O + (GlcA)2(GlcNAc)2(S)2 <=> N-Acetyl-D-glucosamine + (GlcA)2(GlcNAc)1(S)2 | system | 3.2.1.50 | (CCM_02201) or (CCM_04090) | -
R07809: R07809_c | H2O + G13074 <=> N-Acetyl-D-glucosamine + G01391 | system | 3.2.1.52 | (CCM_04621) or (CCM_08713) | -
R10831 | H2O + G00711 <=> N-Acetyl-D-glucosamine + G10008 | system | 3.2.1.52 | (CCM_04621) or (CCM_08713) | -
R07810: R07810_c | H2O + G13073 <=> N-Acetyl-D-glucosamine 6-sulfate + G01391 | system | 3.2.1.52 | (CCM_04621) or (CCM_08713) | -
R07807: R07807_c | H2O + (Gal)2(GlcNAc)2(S)2 <=> D-Galactose + G13073 | system | 3.2.1.23 | (CCM_08207) or (CCM_08698) | -
R07808: N-acetyl-D-glucosamine-6-sulfate 6-sulfohydrolase | H2O + G13073 <=> Sulfate + G13074 | system | 3.1.6.14 | (CCM_05254) or (CCM_07457) | -
R07819: N-acetyl-D-glucosamine-6-sulfate 6-sulfohydrolase | H2O + (GlcA)1(GlcNAc)1(S)1 <=> Sulfate + (GlcA)1(GlcNAc)1 | system | 3.1.6.14 | (CCM_05254) or (CCM_07457) | -